One subsystem of bin1 (pavan-kumar-s/community_modelling), a genome-scale metabolic model of an organism or community that the file does not name: 3 reactions and 3 genes.

reaction | equation | compartment | EC | gene rule | PMID
D-mannose-6-phosphate aldose-ketose-isomerase | D-mannose-6-phosphate ⇌ D-fructose-6-phosphate | cytosol | 5.3.1.8 | NODE_1_1317137_1318309 | -
D-Mannose 6-phosphate 1,6-phosphomutase | D-mannose-6-phosphate ⇌ D-Mannose1-phosphate | cytosol | 5.4.2.8, 2.7.5.7 | NODE_1_304592_305962 or NODE_1_293289_294650 | -
D-mannose-6-phosphate aldose-ketose-isomerase | D-mannose-6-phosphate ⇌ 6-O-phosphonato-beta-D-fructofuranose | cytosol | 5.3.1.8 | NODE_1_1317137_1318309 | -

Subsystem: beta-(1,4)-mannan degradation